Thiamine metabolism in an organism that the file does not name
Subsystem of halo_keggmodel_40 (Halo-GEM), a genome-scale metabolic model of an organism that the file does not name. It holds 18 reactions and 14 genes.

reaction | equation | compartment | EC | gene rule | PMID
R03472: 5-amino-1-(5-phospho-D-ribosyl)imidazole formate-lyase (decarboxylating, 4-amino-2-methyl-5-phosphomethylpyrimidine-forming) | S-Adenosyl-L-methionine + Aminoimidazole ribotide <=> Formate + L-Methionine + CO + 4-Amino-2-methyl-5-(phosphooxymethyl)pyrimidine + 5'-Deoxyadenosine | system | 4.1.99.17 | g2916 | -
R03471: ATP:4-amino-5-hydroxymethyl-2-methylpyrimidine 5-phosphotransferase | ATP + 4-Amino-5-hydroxymethyl-2-methylpyrimidine <=> ADP + 4-Amino-2-methyl-5-(phosphooxymethyl)pyrimidine | system | 2.7.1.49 | g2152 or g1795 or g1907 | -
R04509: ATP:4-amino-2-methyl-5-phosphomethylpyrimidine phosphotransferase | ATP + 4-Amino-2-methyl-5-(phosphooxymethyl)pyrimidine <=> ADP + 4-Amino-5-hydroxymethyl-2-methylpyrimidine diphosphate | system | 2.7.4.7 | g2152 or g1795 or g1907 | -
R03223: 2-methyl-4-amino-5-hydroxymethylpyrimidine-diphosphate:4-methyl-5-(2-phosphoethyl)-thiazole 2-methyl-4-aminopyridine-5-methenyltransferase | 4-Methyl-5-(2-phosphooxyethyl)thiazole + 4-Amino-5-hydroxymethyl-2-methylpyrimidine diphosphate <=> Diphosphate + Thiamin monophosphate | system | 2.5.1.3 | g2152 or g1907 | -
R00615: Thiamin diphosphate phosphohydrolase | H2O + Thiamin diphosphate <=> Orthophosphate + Thiamin monophosphate | system | 3.6.1.15, 3.6.1.- | g0438 | -
R00617: ATP:thiamin-phosphate phosphotransferase | ATP + Thiamin monophosphate <=> ADP + Thiamin diphosphate | system | 2.7.4.16 | g0629 | -
R11319: ADP:thiamin-diphosphate phosphotransferase | ADP + Thiamin diphosphate <=> AMP + Thiamin triphosphate | system | 2.7.4.3 | g1134 | -
R02135: thiamin monophosphate phosphohydrolase | H2O + Thiamin monophosphate <=> Orthophosphate + Thiamine | system | 3.1.3.1, 3.1.3.2, 3.1.3.100 | g0438 | -
R02133: Thiamin hydrolase | H2O + Thiamine <=> H+ + 4-Amino-5-hydroxymethyl-2-methylpyrimidine + 5-(2-Hydroxyethyl)-4-methylthiazole | system | 3.5.99.2 | g2917 | -
R09993: 4-amino-5-aminomethyl-2-methylpyrimidine aminohydrolase | H2O + 4-Amino-5-aminomethyl-2-methylpyrimidine <=> Ammonia + 4-Amino-5-hydroxymethyl-2-methylpyrimidine | system | 3.5.99.2, 3.5.99.- | g2917 | -
R04448: ATP:4-methyl-5-(2-hydroxyethyl)-thiazole 2-phosphotransferase | ATP + 5-(2-Hydroxyethyl)-4-methylthiazole <=> ADP + 4-Methyl-5-(2-phosphooxyethyl)thiazole | system | 2.7.1.50 | g2153 | -
R10712: 2-methyl-4-amino-5-hydroxymethylpyrimidine-diphosphate:2-(2-carboxy-4-methylthiazol-5-yl)ethyl phosphate 2-methyl-4-aminopyrimidine-5-methenyltransferase | 4-Amino-5-hydroxymethyl-2-methylpyrimidine diphosphate + 2-(2-Carboxy-4-methylthiazol-5-yl)ethyl phosphate <=> CO2 + Diphosphate + Thiamin monophosphate | system | 2.5.1.3 | g2152 or g1907 | -
R05636: 1-Deoxy-D-xylulose-5-phosphate pyruvate-lyase (carboxylating) | Pyruvate + D-Glyceraldehyde 3-phosphate <=> CO2 + 1-Deoxy-D-xylulose 5-phosphate | system | 2.2.1.7 | g1736 | -
R10247: 1-deoxy-D-xylulose 5-phosphate:thiol sulfurtransferase | 1-Deoxy-D-xylulose 5-phosphate + Iminoglycine + Thiocarboxy-[sulfur-carrier protein] <=> 2 H2O + Sulfur-carrier protein + 2-[(2R,5Z)-2-Carboxy-4-methylthiazol-5(2H)-ylidene]ethyl phosphate | system | 2.8.1.10 | g1775 | -
R07459: ATP:[sulfur-carrier protein] adenylyltransferase | ATP + Sulfur-carrier protein <=> Diphosphate + Adenylyl-[sulfur-carrier protein] | system | 2.7.7.73, 2.7.7.80 | g3167 | -
R07461: [enzyme]-S-sulfanyl-L-cysteine:adenylyl-[sulfur-carrier protein] sulfurtransferase | Reduced acceptor + [Enzyme]-S-sulfanylcysteine + Adenylyl-[sulfur-carrier protein] <=> AMP + Acceptor + [Enzyme]-cysteine + Thiocarboxy-[sulfur-carrier protein] | system | 2.8.1.4, 2.8.1.11 | g3167 | -
R07460: L-cysteine:[enzyme]-cysteine sulfurtransferase | L-Cysteine + [Enzyme]-cysteine <=> L-Alanine + [Enzyme]-S-sulfanylcysteine | system | 2.8.1.7 | g2613 | -
R07463: glycine:oxygen oxidoreductase | Oxygen + Glycine <=> Hydrogen peroxide + Iminoglycine | system | 1.4.3.19 | g1293 | -